Teichoic acid biosynthesis - Streptomyces sp. 769
KEGG pathway stre00552
Organism: Streptomyces sp. 769 (Prokaryotes > Bacteria > Actinomycetota > Streptomyces)
Genes are placed on KEGG's reference pathway by orthology. The organism may not use every step.
Class: Metabolism > Glycan biosynthesis and metabolism

Reactions
  di-trans,poly-cis-Undecaprenyl diphosphate => di-trans,poly-cis-Undecaprenyl phosphate. di-trans,poly-cis-Undecaprenyl diphosphate + H2O <=> di-trans,poly-cis-Undecaprenyl phosphate + Orthophosphate (R05627, EC 3.6.1.27). Catalysed by undecaprenyl-diphosphatase: GZL_08073; undecaprenyl-diphosphatase: GZL_04190.
  D-Alanine + (DAG)1 (Glc)2 (GlcNAc)1 (Gro)2 (*)1 (P)2 => (Ala)1 (DAG)1 (Glc)2 (GlcNAc)1 (Gro)2 (*)1 (P)2. ATP + D-Alanine + G13185 <=> AMP + Diphosphate + G13186 (R12812, EC 6.1.1.13). Catalysed by D-alanine--poly(phosphoribitol) ligase subunit 2: GZL_08205.
  D-Alanine + (DAG)1 (Gal)2 (Glc)1 (Gro)2 (*)1 (P)2 => (Ala)1 (DAG)1 (Gal)2 (Glc)1 (Gro)2 (*)1 (P)2. ATP + D-Alanine + G13192 <=> AMP + Diphosphate + G13193 (R12904, EC 6.1.1.13). Catalysed by D-alanine--poly(phosphoribitol) ligase subunit 2: GZL_08205.
  UDP-N-acetyl-D-glucosamine + di-trans,poly-cis-Undecaprenyl phosphate => N-Acetyl-alpha-D-glucosaminyl-diphospho-ditrans,octacis-undecaprenol. UDP-N-acetyl-D-glucosamine + di-trans,poly-cis-Undecaprenyl phosphate <=> N-Acetyl-alpha-D-glucosaminyl-diphospho-ditrans,octacis-undecaprenol + UMP (R12859, EC 2.7.8.33). Catalysed by UDP-GlcNAc:undecaprenyl-phosphate/decaprenyl-phosphate GlcNAc-1-phosphate transferase: GZL_03381.
  CDP-glycerol + 4-O-[(2R)-1-Glycerophospho]-N-acetyl-beta-D-mannosaminyl-(1->4)-N-acetyl-alpha-D-glucosaminyl-diphospho-ditrans,octacis-undecaprenol => PolyGroP-WTA. n CDP-glycerol + 4-O-[(2R)-1-Glycerophospho]-N-acetyl-beta-D-mannosaminyl-(1->4)-N-acetyl-alpha-D-glucosaminyl-diphospho-ditrans,octacis-undecaprenol <=> n CMP + PolyGroP-WTA (R12861, EC 2.7.8.12). Catalysed by CDP-glycerol glycerophosphotransferase: GZL_05372, GZL_05480.
  D-Alanine + alpha-Glycosylated WTA => (Ala)1 (Glc)1 (GlcNAc)1 (Gro)2 (ManNAc)1 (*)1 (P)2 (PP-Und)1. ATP + D-Alanine + alpha-Glycosylated WTA <=> AMP + Diphosphate + G13180 (R12863, EC 6.1.1.13). Catalysed by D-alanine--poly(phosphoribitol) ligase subunit 2: GZL_08205.
  D-Alanine + beta-Glycosylated WTA => (Ala)1 (Glc)1 (GlcNAc)1 (Gro)1 (ManNAc)1 (Rib-ol)2 (*)1 (P)3 (PP-Und)1. ATP + D-Alanine + beta-Glycosylated WTA <=> AMP + Diphosphate + G13171 (R12867, EC 6.1.1.13). Catalysed by D-alanine--poly(phosphoribitol) ligase subunit 2: GZL_08205.
  D-Alanine + alpha-O-GlcNAcylated WTA => (Ala)1 (GlcNAc)2 (Gro)2 (ManNAc)1 (Rib-ol)1 (*)1 (P)3 (PP-Und)1. ATP + D-Alanine + alpha-O-GlcNAcylated WTA <=> AMP + Diphosphate + G13175 (R12871, EC 6.1.1.13). Catalysed by D-alanine--poly(phosphoribitol) ligase subunit 2: GZL_08205.
  D-Alanine + beta-O-GlcNAcylated WTA => (Ala)1 (GlcNAc)2 (Gro)2 (ManNAc)1 (Rib-ol)1 (*)1 (P)3 (PP-Und)1. ATP + D-Alanine + beta-O-GlcNAcylated WTA <=> AMP + Diphosphate + G13177 (R12873, EC 6.1.1.13). Catalysed by D-alanine--poly(phosphoribitol) ligase subunit 2: GZL_08205.
  D-Alanine + (GlcNAc)2 (Gro)2 (ManNAc)1 (Rib-ol)1 (*)1 (P)3 (PP-Und)1 => (Ala)1 (GlcNAc)2 (Gro)2 (ManNAc)1 (Rib-ol)1 (*)1 (P)3 (PP-Und)1. ATP + D-Alanine + G13178 <=> AMP + Diphosphate + G13179 (R12875, EC 6.1.1.13). Catalysed by D-alanine--poly(phosphoribitol) ligase subunit 2: GZL_08205.
